One subsystem of F3M07 (sirno/niche_expansion_data), a genome-scale metabolic model of an organism or community that the file does not name: 4 reactions and 7 genes.
The model file names no subsystems; reactions are grouped by the subsystem or pathway that their identifiers have in BiGG, VMH, KEGG or MetaCyc, so a group may be only a fragment of its pathway.

1. Methylglyoxal synthase, EC 4.2.3.3
   Dihydroxyacetone phosphate => Methylglyoxal + Phosphate  (cytosol)
   Genes: SEED_fig_6666666_304739_peg_1567 or SEED_fig_6666666_304739_peg_3270 (can also be spontaneous)

2. Aldose reductase (methylglyoxal), EC 1.1.1.-
   H+ + Methylglyoxal + Nicotinamide adenine dinucleotide phosphate - reduced => Acetol + Nicotinamide adenine dinucleotide phosphate  (cytosol)
   Genes: SEED_fig_6666666_304739_peg_2078

3. Lactoylglutathione lyase, EC 4.4.1.5
   Reduced glutathione + Methylglyoxal => (R)-S-Lactoylglutathione  (cytosol)
   Genes: SEED_fig_6666666_304739_peg_126 or SEED_fig_6666666_304739_peg_1743

4. Hydroxyacylglutathione hydrolase, EC 3.1.2.6
   H2O + (R)-S-Lactoylglutathione => Reduced glutathione + H+ + D-Lactate  (cytosol)
   Genes: SEED_fig_6666666_304739_peg_2441 or SEED_fig_6666666_304739_peg_2530

Genes: SEED_fig_6666666_304739_peg_2078, SEED_fig_6666666_304739_peg_2441, SEED_fig_6666666_304739_peg_2530, SEED_fig_6666666_304739_peg_126, SEED_fig_6666666_304739_peg_1743, SEED_fig_6666666_304739_peg_1567, SEED_fig_6666666_304739_peg_3270

Subsystem: Methylglyoxal Metabolism